# Taurine and hypotaurine metabolism - Bifidobacterium longum subsp. longum BBMN68
KEGG pathway blb00430
Organism: Bifidobacterium longum subsp. longum BBMN68 (Prokaryotes > Bacteria > Actinomycetota > Bifidobacterium)
The steps and any description are KEGG's general ones. This genome's genes are matched to them by orthology.
Class: Metabolism > Metabolism of other amino acids

Reactions
Acetyl phosphate <=> Acetate. ATP + Acetate <=> ADP + Acetyl phosphate (R00315, EC 2.7.2.1). Catalysed by acetate kinase: ackA (BBMN68_728).
2-Oxoglutarate + Taurine => L-Glutamate + Sulfoacetaldehyde. Taurine + 2-Oxoglutarate <=> Sulfoacetaldehyde + L-Glutamate (R01684, EC 2.6.1.55). Catalysed by taurine---2-oxoglutarate transaminase: gabT (BBMN68_1354).
